Cardiolipin Biosynthesis CL(14:0/16:0/18:0/18:1(9Z)) (PW009010)

Organism: Saccharomyces cerevisiae S288C
Source: YMDB

Reactions of these enzymes among the pathway's metabolites:
1. PA(14:0/16:0) + Hydrogen Ion + Cytidine triphosphate => Pyrophosphate + CDP-DG(14:0/16:0); enzyme: Phosphatidate cytidylyltransferase (CDS1), Phosphatidate cytidylyltransferase, mitochondrial (TAM41)
2. CDP-DG(14:0/16:0) + Glycerol 3-phosphate => PGP(14:0/16:0) + Hydrogen Ion + Cytidine monophosphate; enzyme: CDP-diacylglycerol--glycerol-3-phosphate 3-phosphatidyltransferase (PGS1)
3. PGP(14:0/16:0) + Water => Phosphate + PG(14:0/16:0); enzyme: Phosphatidylglycerophosphatase GEP4, mitochondrial (GEP4)
4. PG(14:0/16:0) + CDP-DG(18:0/18:1(9Z)) => Cytidine monophosphate + Hydrogen Ion + CL(14:0/16:0/18:0/18:1(9Z)); enzyme: Cardiolipin synthase (CRD1)
5. CL(14:0/16:0/18:0/18:1(9Z)) => 1-MLCL(0:0/14:0/16:0/18:0); enzyme: Cld1p (N1P9W4)
6. 2-MLCL(14:0/16:0/18:0/0:0) => CL(14:0/16:0/18:0/18:1(9Z)); enzyme: Taz1p (N1NWI7)

Proteins:
Probable 1-acyl-sn-glycerol-3-phosphate acyltransferase (SLC1, YDL052C, P33333); Glycerol-3-phosphate O-acyltransferase 1 (GPT1, YBL011W, P32784); Glycerol-3-phosphate O-acyltransferase 2 (GPT2, YKR067W, P36148); Lysophospholipid acyltransferase (ALE1, YOR175C, Q08548); CDP-diacylglycerol--glycerol-3-phosphate 3-phosphatidyltransferase (PGS1, YCL004W, P25578); Phosphatidate cytidylyltransferase (CDS1, YBR029C, P38221); Cardiolipin synthase (CRD1, YDL142C, Q07560); Lipase 5 (TGL5, YOR081C, Q12043); Lipase 4 (TGL4, YKR089C, P36165); Phosphatidylglycerophosphatase GEP4, mitochondrial (GEP4, YHR100C, P38812); Taz1p (N1NWI7); Cld1p (N1P9W4); Mitochondrial distribution and morphology protein 35 (MDM35, YKL053C-A, O60200); Mitochondrial distribution and morphology protein 10 (MDM10, YAL010C, P18409); Maintenance of mitochondrial morphology protein 1 (MMM1, YLL006W, P41800); Mitochondrial distribution and morphology protein 34 (MDM34, YGL219C, P53083); Phosphatidate cytidylyltransferase, mitochondrial (TAM41, YGR046W, P53230); Protein UPS1, mitochondrial (UPS1, YLR193C, Q05776); Lysophosphatidic acid:oleoyl-CoA acyltransferase 1 (LOA1, YPR139C, Q06508); Mitochondrial distribution and morphology protein 12 (MDM12, YOL009C, Q92328)

Metabolites:
Coenzyme A; Glycerol 3-phosphate; Pyrophosphate; LPA(16:0/0:0); Cytidine triphosphate; Palmityl-CoA; Dihydroxyacetone phosphate; Cytidine monophosphate; NADPH; NADP; hexadec-2-enoyl-CoA; palmitoyl-CoA; hydron; water; phosphate; PA(16:0/16:1(9Z)); CL(14:0/16:0/18:0/18:1(9Z)); 1-MLCL(0:0/14:0/16:0/18:0); 2-MLCL(14:0/16:0/18:0/0:0); CDP-DG(14:0/16:0); CDP-DG(18:0/18:1(9Z)); PA(14:0/16:0); PGP(14:0/16:0); PG(14:0/16:0); Glycerone phosphate